Fatty acid activation in Bacteroides coprocola DSM 17136
Subsystem of EMBL GEMs Bacteroides coprocola DSM 17136, a genome-scale metabolic model of Bacteroides coprocola DSM 17136. It holds 3 reactions and 2 genes.
The model file names no subsystems; reactions are grouped by the subsystem or pathway that their identifiers have in BiGG, VMH, KEGG or MetaCyc, so a group may be only a fragment of its pathway.

reaction | equation | compartment | EC | gene rule | PMID
Fatty acid  CoA ligase  hexadecanoate | ATP + Coenzyme A + Hexadecanoate (n-C16:0) -> AMP + Palmitoyl-CoA (n-C16:0CoA) + Diphosphate | cytosol | 6.2.1.3 | WP_007568424.1 or WP_007571431.1 | -
Fatty acid  CoA ligase  hexadecenoate | ATP + Coenzyme A + Hexadecenoate (n-C16:1) -> AMP + Hexadecenoyl-CoA (n-C16:1CoA) + Diphosphate | cytosol | - | WP_007571431.1 | -
Fatty acid  CoA ligase  octadecenoate | ATP + Coenzyme A + Octadecenoate (n-C18:1) -> AMP + Octadecenoyl-CoA (n-C18:1CoA) + Diphosphate | cytosol | - | WP_007571431.1 | -

Genes: WP_007568424.1, WP_007571431.1